NAD(P)/NADPH interconversion in an organism or community that the file does not name
Subsystem of Mada106 (Talon-Jost/SynCom), a genome-scale metabolic model of an organism or community that the file does not name. It holds 20 reactions and 8 genes.

1. ATP:NAD+ 2'-phosphotransferase (rxn00077_c0), EC 2.7.1.23
   ATP + NAD → H+ + ADP + NADP  (cytosol)
   Genes: gnl_DSMZ_unitig_0_quiver_consensus_1825511_1824624

2. ATP:NADH 2'-phosphotransferase (rxn00078_c0), EC 2.7.1.86, 2.7.1.96
   ATP + NADH → H+ + ADP + NADPH  (cytosol)
   Genes: gnl_DSMZ_unitig_0_quiver_consensus_1825511_1824624 or gnl_DSMZ_unitig_0_quiver_consensus_186552_185587 or gnl_DSMZ_unitig_0_quiver_consensus_2940913_2940041

3. quinone reductase (rxn05747_c0), EC 7.1.1.2, 1.6.5.3
   H+ + NADH + Menaquinone 7 → NAD + mql7  (cytosol)
   Genes: gnl_DSMZ_unitig_0_quiver_consensus_2342887_2341514 or gnl_DSMZ_unitig_0_quiver_consensus_3027582_3025996

4. NADH:ubiquinone oxidoreductase (rxn06108_c0), EC 7.1.1.2, 1.6.5.3
   H+ + NADH + Q → NAD + QH2  (cytosol)
   Genes: (gnl_DSMZ_unitig_0_quiver_consensus_446044_447285 and gnl_DSMZ_unitig_0_quiver_consensus_449861_450772 and gnl_DSMZ_unitig_0_quiver_consensus_454653_456227) or gnl_DSMZ_unitig_0_quiver_consensus_3027582_3025996

5. NADH dehydrogenase (ubiquinone-8 & 3 protons) (periplasm) (rxn08972_c0), EC 7.1.1.2, 1.6.5.3
   5 H+ [cytosol] + NADH [cytosol] + Ubiquinone-8 [cytosol] ⇌ NAD [cytosol] + 4 H+ [extracellular space] + Ubiquinol-8 [cytosol]
   Genes: gnl_DSMZ_unitig_0_quiver_consensus_3027582_3025996

6. dihydronicotinamide adenine dinucleotide-coenzyme Q reductase (rxn08975_c0), EC 7.1.1.2, 1.6.5.3
   H+ + NADH + Ubiquinone-8 → NAD + Ubiquinol-8  (cytosol)
   Genes: gnl_DSMZ_unitig_0_quiver_consensus_3027582_3025996

7. Complex I dehydrogenase (rxn09523_c0), EC 7.1.1.2, 1.6.5.3
   H+ + NADH + Ubiquinone-6 → NAD + Ubiquinol-6  (cytosol)
   Genes: gnl_DSMZ_unitig_0_quiver_consensus_3027582_3025996

8. NAD kinase (GTP) (rxn10056_c0), EC 2.7.1.23
   NAD + GTP → H+ + NADP + GDP  (cytosol)
   Genes: gnl_DSMZ_unitig_0_quiver_consensus_1825511_1824624

9. NAD kinase (dATP) (rxn10057_c0), EC 2.7.1.23
   NAD + dATP → H+ + NADP + dADP  (cytosol)
   Genes: gnl_DSMZ_unitig_0_quiver_consensus_1825511_1824624

10. NAD kinase (dGTP) (rxn10058_c0), EC 2.7.1.23
   NAD + dGTP → H+ + NADP + dGDP  (cytosol)
   Genes: gnl_DSMZ_unitig_0_quiver_consensus_1825511_1824624

11. NAD kinase (dCTP) (rxn10059_c0), EC 2.7.1.23
   NAD + dCTP → H+ + NADP + dCDP  (cytosol)
   Genes: gnl_DSMZ_unitig_0_quiver_consensus_1825511_1824624

12. NAD kinase (dTTP) (rxn10060_c0), EC 2.7.1.23
   NAD + TTP → H+ + NADP + dTDP  (cytosol)
   Genes: gnl_DSMZ_unitig_0_quiver_consensus_1825511_1824624

13. NADH dehydrogenase (menaquinone-7 & 4 protons) (rxn13727_c0), EC 7.1.1.2, 1.6.5.3
   5 H+ [cytosol] + NADH [cytosol] + Menaquinone 7 [cytosol] → NAD [cytosol] + 4 H+ [extracellular space] + mql7 [cytosol]
   Genes: gnl_DSMZ_unitig_0_quiver_consensus_3027582_3025996

14. NADH dehydrogenase (methylmenaquinone-7 & 4 protons) (rxn13729_c0), EC 7.1.1.2, 1.6.5.3
   5 H+ [cytosol] + NADH [cytosol] + methylmenaquinone 7 [cytosol] ⇌ NAD [cytosol] + 4 H+ [extracellular space] + methymenaquinol 7 [cytosol]
   Genes: gnl_DSMZ_unitig_0_quiver_consensus_3027582_3025996

15. NADH dehydrogenase (menaquinone-8 & 0 protons) (rxn08971_c0), EC 7.1.1.2, 1.6.5.3
   H+ + NADH + Menaquinone 8 → NAD + Menaquinol 8  (cytosol)
   Genes: gnl_DSMZ_unitig_0_quiver_consensus_3027582_3025996

16. NADH dehydrogenase (menaquinone-8 & 3 protons) (periplasm) (rxn08973_c0), EC 7.1.1.2, 1.6.5.3
   NAD [cytosol] + 3 H+ [extracellular space] + Menaquinol 8 [cytosol] → 4 H+ [cytosol] + NADH [cytosol] + Menaquinone 8 [cytosol]
   Genes: gnl_DSMZ_unitig_0_quiver_consensus_3027582_3025996

17. NADH dehydrogenase (menaquinone-8 & 2 protons) (rxn10123_c0), EC 7.1.1.2, 1.6.5.3
   3 H+ [cytosol] + NADH [cytosol] + Menaquinone 8 [cytosol] → NAD [cytosol] + 2 H+ [extracellular space] + Menaquinol 8 [cytosol]
   Genes: gnl_DSMZ_unitig_0_quiver_consensus_3027582_3025996

18. NADH dehydrogenase (demethylmenaquinone-8 & 3 protons) (periplasm) (rxn08974_c0), EC 7.1.1.2, 1.6.5.3
   NAD [cytosol] + 3 H+ [extracellular space] + 2-Demethylmenaquinol 8 [cytosol] → 4 H+ [cytosol] + NADH [cytosol] + 2-Demethylmenaquinone 8 [cytosol]
   Genes: gnl_DSMZ_unitig_0_quiver_consensus_3027582_3025996

19. quinone reductase (rxn08976_c0), EC 7.1.1.2, 1.6.5.3
   H+ + NADH + 2-Demethylmenaquinone 8 → NAD + 2-Demethylmenaquinol 8  (cytosol)
   Genes: gnl_DSMZ_unitig_0_quiver_consensus_2342887_2341514 or gnl_DSMZ_unitig_0_quiver_consensus_3027582_3025996

20. NADH dehydrogenase (demethylmenaquinone-8 & 2.8 protons) (rxn10124_c0), EC 7.1.1.2, 1.6.5.3
   3.8 H+ [cytosol] + NADH [cytosol] + 2-Demethylmenaquinone 8 [cytosol] → NAD [cytosol] + 2.8 H+ [extracellular space] + 2-Demethylmenaquinol 8 [cytosol]
   Genes: gnl_DSMZ_unitig_0_quiver_consensus_3027582_3025996

Genes: gnl_DSMZ_unitig_0_quiver_consensus_1825511_1824624, gnl_DSMZ_unitig_0_quiver_consensus_186552_185587, gnl_DSMZ_unitig_0_quiver_consensus_2940913_2940041, gnl_DSMZ_unitig_0_quiver_consensus_2342887_2341514, gnl_DSMZ_unitig_0_quiver_consensus_3027582_3025996, gnl_DSMZ_unitig_0_quiver_consensus_446044_447285, gnl_DSMZ_unitig_0_quiver_consensus_449861_450772, gnl_DSMZ_unitig_0_quiver_consensus_454653_456227